AGORA2 Acinetobacter junii NIPH 182: Tetrahydrobiopterin metabolism
Organism: Acinetobacter junii NIPH 182
3 reactions and 3 genes.

1. 6, 7-Dihydropteridine Reductase (DHPR), EC 1.5.1.34
   6,7-dihydrobiopterin + H+ + NADH => NAD+ + 5,6,7,8-tetrahydrobiopterin  (cytosol)
   Genes: F949_RS11120

2. GTP Cyclohydrolase I (GTPCI), EC 3.5.4.16
   GTP + H2O => 7,8-dihydroneopterin 3-triphosphate(4-) + Formate + H+  (cytosol)
   Genes: 1217665.3.1421_2.peg or 1217665.3.2274_1.peg

3. NADPH:6, 7-Dihydropteridine Oxidoreductase Ec:1.5.1.34 (r0398)
   6,7-dihydrobiopterin + H+ + NADPH => NADP+ + 5,6,7,8-tetrahydrobiopterin  (cytosol)
   Genes: F949_RS11120

Genes: F949_RS11120, 1217665.3.1421_2.peg, 1217665.3.2274_1.peg